One subsystem of EMBL GEMs Colibacter massiliensis Marseille P2911, a genome-scale metabolic model of Colibacter massiliensis Marseille P2911: 3 reactions and 3 genes.
The model file names no subsystems; reactions are grouped by the subsystem or pathway that their identifiers have in BiGG, VMH, KEGG or MetaCyc, so a group may be only a fragment of its pathway.

reaction | equation | compartment | EC | gene rule | PMID
Adenylate kinase (Inorganic triphosphate) | AMP + Inorganic triphosphate <-> ADP + Diphosphate | cytosol | 2.7.4.3 | WP_075572857.1 | -
CTP synthase  NH3 | ATP + Ammonium + UTP -> ADP + CTP + 2 H+ + Phosphate | cytosol | 6.3.4.2 | WP_075572783.1 | -
5-Methylcytosine aminohydrolase | H+ + H2O + 5-Methylcytosine <-> Ammonium + Thymine | cytosol | 3.5.4.1 | WP_075572531.1 | -

Genes: WP_075572857.1, WP_075572783.1, WP_075572531.1

Subsystem: Nucleotide Metabolism